bg11-EX_photon_e:478.046-control_6h_30Context_Model (extrevaro/e-merlin): Intracellular demand
Organism: an organism or community that the file does not name
1 reaction.
The model file names no subsystems; reactions are grouped by the subsystem or pathway that their identifiers have in BiGG, VMH, KEGG or MetaCyc, so a group may be only a fragment of its pathway.

Boundary reactions, cytosol, leaves the system: 5-Methylthio-5-deoxy-D-ribulose 1-phosphate.